One subsystem of Rectum.out.p_ctg.gfa.seq.fa.len.circular.fa.121 (ParkinsonLab/ChickenGIT_modeling), a genome-scale metabolic model of an organism or community that the file does not name: 3 reactions and 2 genes.

- H2O + PPi => 2 Phosphate + H+ in the cytosol. diphosphate phosphohydrolase (EC 3.6.1.1), encoded by Rectum_out_p_ctg_gfa_seq_fa_len_circular_1689047_1689943. KEGG R00004; MetaNetX MNXR100808.
- H2O + Triphosphate => PPi + Phosphate + H+ in the cytosol. Triphosphate phosphohydrolase (EC 3.6.1.1), encoded by Rectum_out_p_ctg_gfa_seq_fa_len_circular_1689047_1689943. KEGG R00138; MetaNetX MNXR103069.
- PRPP + Guanine => PPi + H+ + GMP in the cytosol. GMP:diphosphate 5-phospho-alpha-D-ribosyltransferase (EC 2.4.2.22), encoded by Rectum_out_p_ctg_gfa_seq_fa_len_circular_671973_672542. KEGG R01229; MetaNetX MNXR100409.

Genes: Rectum_out_p_ctg_gfa_seq_fa_len_circular_1689047_1689943, Rectum_out_p_ctg_gfa_seq_fa_len_circular_671973_672542

Subsystem: glyphosate degradation III